One subsystem of filtered-Reactions.tbl (DriesClose/Validation-PaRMMoSaHN), a genome-scale metabolic model of an organism or community that the file does not name: 3 reactions and 2 genes.

1. ATP:L-glutamate 5-phosphotransferase, EC 2.7.2.11
   ATP + L-Glutamate <-> ADP + L-Glutamyl 5-phosphate  (cytosol)
   Genes: MAHDIM_09070
   KEGG R00239; MetaNetX MNXR100277

2. L-glutamate-5-semialdehyde:NADP+ 5-oxidoreductase (phosphorylating), EC 1.2.1.41
   H+ + NADPH + L-Glutamyl 5-phosphate -> Phosphate + NADP + L-Glutamate5-semialdehyde  (cytosol)
   Genes: MAHDIM_09065
   KEGG R03313; MetaNetX MNXR99896

3. (S)-4-Amino-5-oxopentanoate:NADP+ 5-oxidoreductase, EC 1.2.1.41
   NADPH + L-Glutamyl 1-phosphate -> Phosphate + NADP + L-Glutamate1-semialdehyde  (cytosol)
   Genes: MAHDIM_09065

Subsystem: L-proline biosynthesis I